SGB_021 (petemeng/metagenomics-best-practices): Exchange and demand reactions
Organism: an organism or community that the file does not name
117 reactions.

Boundary reactions, extracellular space, leaves the system: Phosphate; D-Glucose; Heme; Mn2+; Zn2+; Sulfate; D-Ribose; Galactose; Co2+; Xylose; Nitrate; L-Arabinose; Ni2+; fe3; Na+; L-Alanine; L-Glutamine; L-Aspartate; H+; L-Cysteine; L-Glutamate; L-Lysine; L-Serine; NH3; Pyruvate; Neu5Ac; Acetate; Arsenite; L-Asparagine; Ca2+; Cd2+; Cu2+; Fe2+; Formate; D-Fructose; Fumarate; Glycerol; Glycine; L-Inositol; K+; L-Lactate; Propionate; Puromycin; L-Rhamnose; Sorbitol; L-Fucose; Cyanate; D-Lactate; Decanoate; ddca; Myristic acid; tetradecenoate; Palmitate; hexadecenoate; ocdca; octadecenoate; Hexanoate; octanoate; Hg2+; Succinate; Pb; 4-Hydroxyphenylacetate; D-Arabinose; Nicotinamide; Xylitol; D-Mannitol; NADP; mql7; Menaquinone 7; methymenaquinol 7; methylmenaquinone 7; Arsenate; D-Mannose; Clavulanate; Oxalate; Deoxycholate; Maltotridecaose-e0; H2O; Maltose; Maltooctaose-e0; Maltohexaose-e0; Maltoundecaose-e0; Glycogen; Amylotriose; CO2; O2; 5-Methylthio-D-ribose; Urea; (R)-1,2-Propanediol; 1,2-Propanediol; Acetaldehyde; HCN; DMSO; Methyl sulfide; Ethanol; Formaldehyde; D-Glyceraldehyde; H2O2; H2S; H2; indol; Molybdate; Nitrous oxide; NO; Propanal; (CH3)3NO; MTTL; Methane; CO; Methanol; N2; hn; n-Butanol; Acetone; 1,3-Propanediol; Skatole.
Boundary reactions, cytosol, leaves the system: p-Cresol.